One subsystem of BiGGr 562_22351, a genome-scale metabolic model of Escherichia coli (genome 562.22351): 208 reactions and 178 genes.
The model file names no subsystems; reactions are grouped by the subsystem or pathway that their identifiers have in BiGG, VMH, KEGG or MetaCyc, so a group may be only a fragment of its pathway.

- alpha-D-ribose 1-phosphate(2-) <-> D-ribofuranose 5-phosphate(2-) in the cytosol. phosphopentomutase (EC 5.4.2, 5.4.2.2, 5.4.2.7), encoded by PMKJLEBF_03787. Rhea 18793.
- H2O + D-ribofuranose 5-phosphate(2-) -> phosphate + D-ribofuranose in the cytosol. ribose 5-phosphate phosphatase, encoded by PMKJLEBF_02927 or PMKJLEBF_00763 or PMKJLEBF_03079 or PMKJLEBF_01132 or PMKJLEBF_04581. Rhea 29471.
- ATP(4-) + D-ribofuranose -> ADP(3-) + hydron + D-ribofuranose 5-phosphate(2-) in the cytosol. ribokinase (EC 2.7.1.15), encoded by PMKJLEBF_04527. Rhea 13697.
- ADP(3-) + propanoyl phosphate(2-) <-> ATP(4-) + propionate in the cytosol. Propionate kinase (EC 2.7.2.15), encoded by PMKJLEBF_00203. Rhea 23148.
- ATP(4-) + D-xylulose -> ADP(3-) + hydron + D-xylulose 5-phosphate(2-) in the cytosol. xylulokinase (EC 2.7.1.17), encoded by PMKJLEBF_03703 or PMKJLEBF_04720. Rhea 10964.
- ATP(4-) + alpha-D-galactose <-> ADP(3-) + alpha-D-galactose 1-phosphate(2-) + hydron in the cytosol. galactokinase (EC 2.7.1.6), encoded by PMKJLEBF_02991. Rhea 13553.
- alpha-D-galactose 1-phosphate(2-) + UDP-alpha-D-glucose(2-) <-> D-glucopyranose 1-phosphate(2-) + UDP-alpha-D-galactose(2-) in the cytosol. UDPglucose--hexose-1-phosphate uridylyltransferase (EC 2.7.7.12), encoded by PMKJLEBF_02990.
- D-glucopyranose 1-phosphate(2-) <-> D-glucopyranose 6-phosphate(2-) in the cytosol. phosphoglucomutase (EC 5.4.2.2, 5.4.2.5, 5.4.2.8), encoded by PMKJLEBF_00763 or PMKJLEBF_03057 or PMKJLEBF_02075.
- D-glucopyranose 6-phosphate(2-) + UDP-alpha-D-glucose(2-) -> hydron + alpha,alpha-trehalose 6-phosphate(2-) + UDP(3-) in the cytosol. alpha,alpha-trehalose-phosphate synthase (UDP-forming) (EC 2.4.1.15), encoded by PMKJLEBF_01622. Rhea 18889.
- hydron + (S)-lactaldehyde + NADH(2-) <-> (S)-propane-1,2-diol + NAD(1-) in the cytosol. lacaldehyde reductase (S-propane-1,2-diol forming) (EC 1.1.1.77), encoded by PMKJLEBF_00653. Rhea 15933.
- butanal + H2O + NAD(1-) -> butyrate + 2 hydron + NADH(2-) in the cytosol. aldehyde dehydrogenase (butanal, NAD), no gene assigned. Rhea 69088.
- acetyl-CoA(4-) + butyrate -> acetate + butyryl-CoA(4-) in the cytosol. Acetyl-CoA:butyrate-CoA transferase (EC 2.8.3.8), encoded by PMKJLEBF_01200 and PMKJLEBF_01201. Rhea 30071.
- D-glyceraldehyde + hydron + NADH(2-) <-> glycerol + NAD(1-) in the cytosol. alcohol dehydrogenase (glycerol) (EC 1.1.1.21, 1.1.1.72), encoded by PMKJLEBF_01980 or PMKJLEBF_02216. Rhea 30027.
- ATP(4-) + glycerol -> ADP(3-) + sn-glycerol 3-phosphate(2-) + hydron in the cytosol. glycerol kinase (EC 2.7.1.30), encoded by PMKJLEBF_04339. Rhea 21644.
- sn-glycerol 3-phosphate(2-) + H2O -> glycerol + phosphate in the cytosol. glycerol-3-phosphatase (EC 3.1.3.2, 3.1.3.21), encoded by PMKJLEBF_02927 or PMKJLEBF_03079. Rhea 66372.
- glycerol + NAD(1-) -> dihydroxyacetone + hydron + NADH(2-) in the cytosol. Glycerol dehydrogenase (EC 1.1.1.6), encoded by PMKJLEBF_04318. Rhea 13769.
- dihydroxyacetone + phosphonatoenolpyruvate -> glycerone phosphate(2-) + pyruvate in the cytosol. Dihydroxyacetone phosphotransferase (EC 2.7.1.121), encoded by PMKJLEBF_02294 and PMKJLEBF_02296 and PMKJLEBF_01018 and PMKJLEBF_01019 and PMKJLEBF_02295. Rhea 18381.
- L-rhamnulose 1-phosphate(2-) <-> glycerone phosphate(2-) + (S)-lactaldehyde in the cytosol. Rhamnulose-1-phosphate aldolase (EC 4.1.2.19), encoded by PMKJLEBF_04362. Rhea 19689.
- D-tagatofuranose 1,6-bisphosphate(4-) <-> glycerone phosphate(2-) + glyceraldehyde 3-phosphate(2-) in the cytosol. Tagatose-bisphosphate aldolase (EC 4.1.2.40), encoded by (PMKJLEBF_00191 and PMKJLEBF_00184) or (PMKJLEBF_01328 and PMKJLEBF_01327).
- sn-glycerol 3-phosphate(2-) + NADP(3-) <-> glycerone phosphate(2-) + hydron + NADPH(4-) in the cytosol. glycerol-3-phosphate dehydrogenase (NADP) (EC 1.1.1.94), encoded by PMKJLEBF_04676. Rhea 11096.
- L-fuculose 1-phosphate(2-) <-> glycerone phosphate(2-) + (S)-lactaldehyde in the cytosol. L-fuculose 1-phosphate aldolase (EC 4.1.2.17), encoded by PMKJLEBF_00713 or PMKJLEBF_00652. Rhea 12933.
- glycerone phosphate(2-) + H2O -> dihydroxyacetone + phosphate in the cytosol. alkaline phosphatase (EC 3.1.3, 3.1.3.1, 3.1.3.2), encoded by PMKJLEBF_00763. Rhea 51728.
- H2O + (S)-lactaldehyde + NAD(1-) -> 2 hydron + (S)-lactate + NADH(2-) in the cytosol. lactaldehyde dehydrogenase (EC 1.2.1.22), encoded by PMKJLEBF_02030. Rhea 14277.
- NAD(1-) + D-glucitol 6-phosphate(2-) <-> beta-D-fructofuranose 6-phosphate(2-) + hydron + NADH(2-) in the cytosol. sorbitol-6-phosphate dehydrogenase (EC 1.1.1.140), encoded by PMKJLEBF_00747. Rhea 19837.
- alpha-D-mannose 6-phosphate(2-) <-> beta-D-fructofuranose 6-phosphate(2-) in the cytosol. mannose-6-phosphate isomerase (EC 5.3.1.8), encoded by PMKJLEBF_01899.
- D-mannitol 1-phosphate(2-) + NAD(1-) <-> beta-D-fructofuranose 6-phosphate(2-) + hydron + NADH(2-) in the cytosol. mannitol-1-phosphate 5-dehydrogenase (EC 1.1.1.17), encoded by PMKJLEBF_04687. Rhea 19661.
- beta-D-fructofuranose 6-phosphate(2-) + H2O -> beta-D-fructofuranose + phosphate in the cytosol. D-fructose 6-phosphate phosphatase, encoded by PMKJLEBF_02927 or PMKJLEBF_04581 or PMKJLEBF_00763 or PMKJLEBF_01132 or PMKJLEBF_04455.
- D-glucopyranose <-> beta-D-fructofuranose in the cytosol. xylose isomerase (EC 5.3.1.5), encoded by PMKJLEBF_04719.
- ATP(4-) + beta-D-fructofuranose -> ADP(3-) + beta-D-fructofuranose 6-phosphate(2-) + hydron in the cytosol. hexokinase (D-fructose:ATP) (EC 2.7.1.1, 2.7.1.4), encoded by PMKJLEBF_03334.
- D-psicose 6-phosphate(2-) <-> beta-D-fructofuranose 6-phosphate(2-) in the cytosol. Allulose 6-phosphate epimerase (EC 5.1.3, 5.1.3.-), encoded by PMKJLEBF_04147.
- galactitol 1-phosphate(2-) + NAD(1-) <-> hydron + NADH(2-) + D-tagatopyranose 1-phosphate(2-) in the cytosol. Galactitol-1-phosphate dehydrogenase (EC 1.1.1.251, 1.1.1.), encoded by PMKJLEBF_01333.
- D-mannonate + NAD(1-) <-> D-fructofuranuronate + hydron + NADH(2-) in the cytosol. Mannonate oxidoreductase (EC 1.1.1.57), encoded by PMKJLEBF_00311 and PMKJLEBF_01935.
- D-glucopyranuronate <-> D-fructofuranuronate in the cytosol. glucuronate isomerase (D-glucuronate) (EC 5.3.1.12), encoded by PMKJLEBF_00223. Rhea 13049.
- D-altronate + NAD(1-) <-> hydron + NADH(2-) + D-tagaturonate in the cytosol. tagaturonate reductase (EC 1.1.1.58), encoded by PMKJLEBF_01954. Rhea 17813.
- 2-dehydro-L-idonate + hydron + NADH(2-) -> L-idonate + NAD(1-) in the cytosol. 2-dehydro-L-gulonate reductase (NADH), encoded by PMKJLEBF_04731. Rhea 27818.
- 5-dehydro-D-gluconate + hydron + NADH(2-) <-> L-idonate + NAD(1-) in the cytosol. L-idonate 5-dehydrogenase (EC 1.1.1.264, 1.1.1.366), encoded by GAP. Rhea 21172.
- NAD(1-) + (-)-ureidoglycolate -> hydron + NADH(2-) + oxalurate in the cytosol. ureidoglycolate dehydrogenase (EC 1.1.1.154, 1.1.1.350), encoded by PMKJLEBF_03212. Rhea 15329.
- 2,5-didehydro-D-gluconate + hydron + NADPH(4-) -> 5-dehydro-D-gluconate + NADP(3-) in the cytosol. 2,5-diketo-D-gluconate reductase (NADPH) (EC 1.1.1, 1.1.1.215), encoded by PMKJLEBF_04731. Rhea 27634.
- D-gluconate + NAD(1-) <-> 5-dehydro-D-gluconate + hydron + NADH(2-) in the cytosol. 5-keto-D-gluconate 5-reductase, encoded by PMKJLEBF_00574. Rhea 23940.
- 5-dehydro-D-gluconate + hydron + NADPH(4-) -> L-idonate + NADP(3-) in the cytosol. L-indonate 5-dehydrogenase (NADP) (EC 1.1.1.264), encoded by GAP. Rhea 21176.
- acetaldehyde + H2O + NADP(3-) -> acetate + 2 hydron + NADPH(4-) in the cytosol. aldehyde dehydrogenase (acetaldehyde, NADP) (EC 1.2.1.-, 1.2.1.4, 1.2.1.5), encoded by PMKJLEBF_04696 or PMKJLEBF_00317 or PMKJLEBF_00323 or PMKJLEBF_03233 or PMKJLEBF_03958. Rhea 25298.
- 2-dehydro-L-idonate + hydron + NADPH(4-) -> L-idonate + NADP(3-) in the cytosol. 2-dehydro-L-gulonate reductase (NADPH), encoded by PMKJLEBF_04731. Rhea 29839.
- H2O + NADP(3-) + propanal -> 2 hydron + NADPH(4-) + propionate in the cytosol. aldehyde dehydrogenase (propanal, NADP), encoded by PMKJLEBF_04696 or PMKJLEBF_03958 or PMKJLEBF_00317. Rhea 27918.
- hydron + 3-hydroxypyruvate + NADPH(4-) -> D-glycerate + NADP(3-) in the cytosol. Hydroxypyruvate reductase (NADPH) (EC 1.1.1, 1.1.1.79, 1.1.1.81), encoded by PMKJLEBF_02498 or PMKJLEBF_04731. Rhea 18657.
- 3-hydroxypropanal + hydron + NADPH(4-) <-> propane-1,3-diol + NADP(3-) in the cytosol. 1,3-propanediol dehydrogenase, encoded by PMKJLEBF_00317. Rhea 35599.
- NADP(3-) + propionyl-CoA(4-) <-> hydron + NADPH(4-) + acryloyl-CoA(4-) in the cytosol. acrylyl-CoA reductase (EC 1.3.1.-, 1.3.1.84), encoded by PMKJLEBF_00081. Rhea 26454.
- 3-dehydro-L-gulonate 6-phosphate + hydron -> CO2 + L-xylulose 5-phosphate(2-) in the cytosol. 3-keto-L-gulonate 6-phosphate decarboxylase (EC 4.1.1.85), encoded by PMKJLEBF_04027 or PMKJLEBF_04702. Rhea 14353.
- L-xylulose 5-phosphate(2-) -> L-ribulose 5-phosphate(2-) in the cytosol. L-xylulose 5-phosphate 3-epimerase (EC 5.-.-.-, 5.1.3.22), encoded by PMKJLEBF_04026 or PMKJLEBF_04701. Rhea 18497.
- L-ribulose 5-phosphate(2-) <-> D-xylulose 5-phosphate(2-) in the cytosol. L-ribulose-phosphate 4-epimerase (EC 5.1.3.4), encoded by PMKJLEBF_03705 or PMKJLEBF_04025 or PMKJLEBF_04700. Rhea 22368.
- 2,3-diketogulonate + hydron + NADH(2-) -> 3-dehydro-L-gulonate + NAD(1-) in the cytosol. 2,3 dioxo-L-gulonate reductase (EC 1.1.1.130), encoded by PMKJLEBF_04709. Rhea 21924.
- 3-dehydro-L-gulonate + ATP(4-) -> 3-dehydro-L-gulonate 6-phosphate + ADP(3-) + hydron in the cytosol. 3-keto-L-gulonate kinase (EC 2.7.1.53), encoded by PMKJLEBF_04703. Rhea 28222.
- 2,5-didehydro-D-gluconate + hydron + NADPH(4-) -> 2-dehydro-L-idonate + NADP(3-) in the cytosol. 2,5-diketo-D-gluconate reductase, encoded by PMKJLEBF_00316 or PMKJLEBF_03548. Rhea 35111.
- 2-dehydro-L-idonate + hydron + NADH(2-) -> D-gluconate + NAD(1-) in the cytosol. 2-Dehydro-L-gulonate reductase to gluconate (NADH), encoded by PMKJLEBF_04731.
- L-galactonate + NAD(1-) -> hydron + NADH(2-) + D-tagaturonate in the cytosol. L-galactonate oxidoreductase (EC 1.1.1.), encoded by PMKJLEBF_00310 and PMKJLEBF_03037. Rhea 30183.
- 3-(3-hydroxyphenyl)propanoate + hydron + NADH(2-) + dioxygen -> 3-(2,3-dihydroxyphenyl)propanoate + H2O + NAD(1-) in the cytosol. 3-(3-hydroxy-phenyl)propionate hydroxylase (EC 1.14.13.127), encoded by PMKJLEBF_03371. Rhea 24785.
- 3-(2,3-dihydroxyphenyl)propanoate + dioxygen -> hydron + 2-hydroxy-6-oxonona-2,4-dienedioate in the cytosol. 2,3-dihydroxypheylpropionate 1,2-dioxygenase (EC 1.13.11.16), encoded by PMKJLEBF_03370.
- hydron + 3-hydroxypyruvate + NADH(2-) -> D-glycerate + NAD(1-) in the cytosol. Hydroxypyruvate reductase (NADH) (EC 1.1.1.26, 1.1.1.29, 1.1.1.81), encoded by PMKJLEBF_02498 or PMKJLEBF_04731. Rhea 17905.
- Cholate c + NAD(1-) -> 3alpha,12alpha-dihydroxy-7-oxo-5beta-cholanate + hydron + NADH(2-) in the cytosol. 7-?-hydroxysteroid dehydrogenase, encoded by PMKJLEBF_01891. Rhea 19409.
- trans-3-coumarate + hydron + NADH(2-) + dioxygen -> trans-caffeate + H2O + NAD(1-) in the cytosol. 3-hydroxycinnamate hydroxylase (EC 1.14.13.127), encoded by PMKJLEBF_03371.
- trans-caffeate + dioxygen -> hydron + 2-hydroxy-6-oxonona-2,4,7-trienedioate in the cytosol. 2,3-dihydroxycinnamate 1,2-dioxygenase (EC 1.13.11.16), encoded by PMKJLEBF_03370.
- hydron + (R)-lactaldehyde + NADPH(4-) -> (R)-propane-1,2-diol + NADP(3-) in the cytosol. Propane-1,2-diol:NADP+ 1-oxidoreductase (EC 1.1.1), encoded by PMKJLEBF_03387.
- gamma-glutamyl-gamma-aminobutyraldehyde + H2O + NADP(3-) <-> 4-(L-gamma-glutamylamino)butanoate + 2 hydron + NADPH(4-) in the cytosol. gamma-glutamyl-gamma aminobutyric acid dehydrogenase (EC 1.2.1.-), encoded by GAP. Rhea 28410.
- 4-(L-gamma-glutamylamino)butanoate + H2O -> gamma-aminobutyric acid + L-glutamate(1-) in the cytosol. gamma-glutamyl-gamma-aminobutyric acid hydrolase (EC 3.5.1.94), encoded by GAP. Rhea 19737.
- ATP(4-) + L-glutamate(1-) + 1,4-butanediammonium -> ADP(3-) + gamma-L-glutamylputrescinium(1+) + hydron + phosphate in the cytosol. gamma glutamyl putrescine synthase (EC 6.3.1.11), encoded by GAP. Rhea 13633.
- gamma-L-glutamylputrescinium(1+) + H2O + dioxygen -> gamma-glutamyl-gamma-aminobutyraldehyde + hydrogen peroxide + ammonium in the cytosol. gamma glutamyl putrescine oxidase, encoded by GAP. Rhea 28414.
- 2,5-didehydro-D-gluconate + hydron + NADH(2-) -> 5-dehydro-D-gluconate + NAD(1-) in the cytosol. 2,5-diketo-D-gluconate reductase (NADH), encoded by PMKJLEBF_04731. Rhea 30103.
- 5-dehydro-D-gluconate + hydron + NADPH(4-) -> D-gluconate + NADP(3-) in the cytosol. 5-dehydro-D-gluconate reductase (EC 1.1.1, 1.1.1.69), encoded by GAP. Rhea 23936.
- 2-oxepin-2(3H)-ylideneacetyl-CoA(4-) + 2 H2O + NADP(3-) -> 3-oxo-5,6-dehydrosuberyl-CoA(5-) + 2 hydron + NADPH(4-) in the cytosol. oxepin-CoA hydrolase/ 3-oxo-5,6-dehydrosuberyl-CoA semialdehyde dehydrogenase (NADP+), encoded by GAP. Rhea 34875.
- 3-oxo-5,6-dehydrosuberyl-CoA(5-) + coenzyme A(4-) -> 2,3-didehydroadipoyl-CoA(5-) + acetyl-CoA(4-) in the cytosol. 3-oxo-5,6-dehydrosuberyl-CoA thiolase (EC 2.3.1.223), encoded by GAP. Rhea 34799.
- 2,3-didehydroadipoyl-CoA(5-) + H2O <-> (3S)-hydroxyadipyl-CoA(5-) in the cytosol. 2,3-dehydroadipyl-CoA hydratase (EC 4.2.1.17), encoded by GAP.
- (3S)-hydroxyadipyl-CoA(5-) + NAD(1-) <-> hydron + NADH(2-) + 3-oxoadipyl-CoA(5-) in the cytosol. 3-hydroxyadipyl-CoA dehydrogenase (NAD+) (EC 1.1.1.157, 1.1.1.35), encoded by GAP. Rhea 34851.
- hydron + oxalyl-CoA(5-) -> CO2 + formyl-CoA(4-) in the cytosol. Oxalyl-CoA decarboxylase (EC 4.1.1.8), encoded by PMKJLEBF_01059. Rhea 19333.
- formyl-CoA(4-) + oxalate(2-) <-> formate + oxalyl-CoA(5-) in the cytosol. Formyl-CoA Transferase (EC 2.8.3.16), encoded by PMKJLEBF_01058. Rhea 16545.
- 2-dehydro-L-idonate + hydron + NADPH(4-) -> D-gluconate + NADP(3-) in the cytosol. 2-Dehydro-L-gulonate reductase to gluconate (NADPH), encoded by PMKJLEBF_04731.
- hydron + (S)-lactaldehyde + NADPH(4-) -> (S)-propane-1,2-diol + NADP(3-) in the cytosol. lacaldehyde reductase (S-propane-1,2-diol forming), encoded by PMKJLEBF_03387.
- trans-cinnamate + hydron + NADH(2-) + dioxygen -> (E)-3-[(5S,6R)-5,6-dihydroxycyclohexa-1,3-dienyl]acrylate + NAD(1-) in the cytosol. Cinnamate dioxygenase (EC 1.14.12.19), encoded by GAP. Rhea 25058.
- (E)-3-[(5S,6R)-5,6-dihydroxycyclohexa-1,3-dienyl]acrylate + NAD(1-) -> trans-caffeate + hydron + NADH(2-) in the cytosol. 2,3-dihydroxycinnamate dehydrogenase (EC 1.3.1.87), encoded by GAP.
- hydron + NADH(2-) + dioxygen + 3-phenylpropionate -> 3-(cis-5,6-dihydroxycyclohexa-1,3-dienyl)propanoate + NAD(1-) in the cytosol. Phenylpropanoate Dioxygenase (EC 1.14.12.19), encoded by GAP. Rhea 20357.
- 3-(cis-5,6-dihydroxycyclohexa-1,3-dienyl)propanoate + NAD(1-) -> 3-(2,3-dihydroxyphenyl)propanoate + hydron + NADH(2-) in the cytosol. 2,3-dihydroxyphenylpropionate dehydrogenase (EC 1.3.1.87), encoded by GAP. Rhea 25062.
- hydron + (S)-methylmalonyl-CoA(5-) -> CO2 + propionyl-CoA(4-) in the cytosol. Methylmalonyl-CoA decarboxylase (EC 4.1.1.41, 4.1.1.9), encoded by GAP. Rhea 61340.
- phosphate + propionyl-CoA(4-) -> coenzyme A(4-) + propanoyl phosphate(2-) in the cytosol. Phosphate acetyltransferase (EC 2.3.1.222, 2.3.1.8), encoded by PMKJLEBF_01128. Rhea 28046.
- ATP(4-) + coenzyme A(4-) + propionate -> ADP(3-) + phosphate + propionyl-CoA(4-) in the cytosol. acetate-CoA ligase (ADP-forming) (EC 6.2.1.13), encoded by PMKJLEBF_04170 or PMKJLEBF_03379. Rhea 29843.
- H2O + oxaloacetate(2-) + propionyl-CoA(4-) -> 2-methylcitrate(3-) + coenzyme A(4-) + hydron in the cytosol. 2-methylcitrate synthase (EC 2.3.3.5), encoded by PMKJLEBF_03381. Rhea 57492.
- 2-methylcitrate(3-) -> (Z)-but-2-ene-1,2,3-tricarboxylate + H2O in the cytosol. 2-methylcitrate dehydratase (EC 4.2.1.79), encoded by PMKJLEBF_03380. Rhea 57496.
- (Z)-but-2-ene-1,2,3-tricarboxylate + H2O <-> (2S,3R)-3-hydroxybutane-1,2,3-tricarboxylate in the cytosol. 2-methylisocitrate dehydratase (EC 4.2.1.99), encoded by PMKJLEBF_03642. Rhea 17941.
- (2S,3R)-3-hydroxybutane-1,2,3-tricarboxylate <-> pyruvate + succinate(2-) in the cytosol. methylisocitrate lyase (EC 4.1.3.30), encoded by PMKJLEBF_03382. Rhea 16809.
- 6-phosphonato-2-dehydro-3-deoxy-D-galactate(3-) <-> glyceraldehyde 3-phosphate(2-) + pyruvate in the cytosol. 2-dehydro-3-deoxy-6-phosphogalactonate aldolase (EC 4.1.2.21, 4.1.2.55), encoded by PMKJLEBF_04585.
- glyceraldehyde 3-phosphate(2-) + H2O -> D-glyceraldehyde + phosphate in the cytosol. Glyceraldehyde-3-phosphate phosphatase, encoded by PMKJLEBF_01784.
- 2-dehydro-3-deoxy-L-rhamnonate <-> (S)-lactaldehyde + pyruvate in the cytosol. 2-keto-3-deoxy-L-rhamnonate aldolase, encoded by PMKJLEBF_01178. Rhea 25784.
- 2-dehydro-3-deoxy-D-arabinonate <-> (Z)-1,2-ethenediol + pyruvate in the cytosol. 2-dehydro-3-deoxy-D-arabinonate Aldolase, encoded by GAP.
- propionyl-CoA(4-) + succinate(2-) -> propionate + succinyl-CoA(5-) in the cytosol. Propanoyl-CoA: succinate CoA-transferase (EC 2.8.3.1), encoded by GAP. Rhea 28010.
- succinyl-CoA(5-) -> (S)-methylmalonyl-CoA(5-) in the cytosol. Methylmalonyl-CoA mutase, encoded by PMKJLEBF_00519.
- acetyl-CoA(4-) + maltose <-> 1-O-acetylmaltose + coenzyme A(4-) in the cytosol. maltose O-acetyltransferase (EC 2.3.1.79), encoded by PMKJLEBF_03271. Rhea 10456.
- acetyl-CoA(4-) + D-glucopyranose <-> 6-O-acetyl-beta-D-glucose + coenzyme A(4-) in the cytosol. D-glucose O-acetyltransferase (EC 2.3.1.79), encoded by PMKJLEBF_03271.
- 2-oxobutanoate + coenzyme A(4-) -> formate + propionyl-CoA(4-) in the cytosol. 2-Oxobutanoate formate lyase (EC 2.3.1, 2.3.1.54), encoded by (PMKJLEBF_02797 and PMKJLEBF_02750 and PMKJLEBF_00879) or (PMKJLEBF_02797 and PMKJLEBF_02750) or (PMKJLEBF_02797 and PMKJLEBF_00204). Rhea 28054.
- ATP(4-) + coenzyme A(4-) + phenylacetate -> adenosine 5'-monophosphate(2-) + phenylacetyl-CoA(4-) + diphosphate(3-) in the cytosol. phenylacetate-CoA ligase (EC 6.2.1.30), encoded by GAP. Rhea 20956.
- H2O + phenylacetyl-CoA(4-) -> coenzyme A(4-) + hydron + phenylacetate in the cytosol. phenylacetyl-CoA thioesterase, encoded by GAP. Rhea 70427.
- H2O + NAD(1-) + phenylacetaldehyde <-> 2 hydron + NADH(2-) + phenylacetate in the cytosol. aldehyde dehydrogenase (phenylacetaldehyde, NAD) (EC 1.2.1.39, 1.2.1.5), encoded by GAP. Rhea 21392.
- curcumin + hydron + NADPH(4-) -> dihydrocurcumin + NADP(3-) in the cytosol. NADPH-dependent curcumin reductase, encoded by GAP. Rhea 34819.
- dihydrocurcumin + hydron + NADPH(4-) -> NADP(3-) + tetrahydrocurcumin in the cytosol. NADPH-dependent dihydrocurcumin reductase, encoded by GAP. Rhea 34811.
- hydron + NADH(2-) + 3-sulfolactaldehyde(1-) -> 3-sulfopropanediol(1-) + NAD(1-) in the cytosol. 3-sulfolactaldehyde reductase, encoded by GAP.
- (R)-malate(2-) + NAD(1-) -> CO2 + NADH(2-) + pyruvate in the cytosol. malate decarboxylating oxidoreductase (decarboxylating) (EC 1.1.1.83), encoded by GAP. Rhea 18365.
- 3-hydroxypropanal + H2O + NAD(1-) -> 3-hydroxypropionate + 2 hydron + NADH(2-) in the cytosol. 3-Hydroxypropanal Dehydrogenase, encoded by GAP. Rhea 59432.
- myo-inositol + dioxygen <-> D-glucopyranuronate + H2O + hydron in the cytosol. myo-Inositol:oxygen oxidoreductase (EC 1.13.99.1), encoded by GAP. Rhea 23696.
- hydron + NADPH(4-) + dioxygen + phenylacetyl-CoA(4-) -> H2O + NADP(3-) + 2-(1,2-epoxy-1,2-dihydrophenyl)acetyl-CoA(4-) in the cytosol. ring 1,2-phenylacetyl-CoA epoxidase (NADPH), encoded by GAP. Rhea 32171.
- 2-(1,2-epoxy-1,2-dihydrophenyl)acetyl-CoA(4-) <-> 2-oxepin-2(3H)-ylideneacetyl-CoA(4-) in the cytosol. ring 1,2-epoxyphenylacetyl-CoA isomerase (oxepin-CoA forming), encoded by GAP. Rhea 31843.
- acetoacetate + acetyl-CoA(4-) -> acetoacetyl-CoA(4-) + acetate in the cytosol. acetyl-CoA:acetoacetyl-CoA transferase (EC 2.8.3.8, 2.8.3.9), encoded by (PMKJLEBF_01200 and PMKJLEBF_01201) or PMKJLEBF_01816. Rhea 27806.
- acetyl-CoA(4-) + hexanoate -> acetate + hexanoyl-CoA(4-) in the cytosol. Acetyl-CoA:hexanoate-CoA transferase (EC 2.8.3.8), encoded by PMKJLEBF_01200 and PMKJLEBF_01201.
- H2O + 2-hydroxy-6-oxonona-2,4,7-trienedioate -> fumarate(2-) + hydron + 2-oxopent-4-enoate in the cytosol. 2-hydroxy-6-ketononotrienedioate hydrolase (EC 3.7.1.14), encoded by PMKJLEBF_03369.
- H2O + 2-oxopent-4-enoate -> (S)-4-hydroxy-2-oxopentanoate in the cytosol. 2-oxopent-4-enoate hydratase (EC 4.2.1.80), encoded by PMKJLEBF_03368.
- (S)-4-hydroxy-2-oxopentanoate -> acetaldehyde + pyruvate in the cytosol. 4-hydroxy-2-oxopentanoate aldolase (EC 4.1.2, 4.1.2.n4, 4.1.3.39), encoded by PMKJLEBF_03366. Rhea 22624.
- H2O + 2-hydroxy-6-oxonona-2,4-dienedioate -> hydron + 2-oxopent-4-enoate + succinate(2-) in the cytosol. 2-hydroxy-6-ketonona-2,4-dienedioic acid hydrolase (EC 3.7.1.14), encoded by PMKJLEBF_03369.
- aldehydo-D-galacturonate <-> D-tagaturonate in the cytosol. glucuronate isomerase (D-galacturonate) (EC 5.3.1.12), encoded by PMKJLEBF_00223. Rhea 27702.
- H2O + alpha,alpha-trehalose 6-phosphate(2-) -> D-glucopyranose 6-phosphate(2-) + D-glucopyranose in the cytosol. trehalose-6-phosphate hydrolase (EC 3.2.1.122, 3.2.1.93), encoded by PMKJLEBF_03981. Rhea 23008.
- fructoselysine 6-phosphate(1-) + H2O <-> D-glucopyranose 6-phosphate(2-) + L-lysinium(1+) in the cytosol. Fructoselysine phosphate deglycase, encoded by GAP. Rhea 28382.
- H2O + alpha,alpha-trehalose 6-phosphate(2-) -> phosphate + alpha,alpha-trehalose in the cytosol. trehalose-phosphatase (EC 3.1.3.12), encoded by PMKJLEBF_01621. Rhea 23420.
- H2O + alpha,alpha-trehalose -> 2 D-glucopyranose in the cytosol. alpha,alpha-trehalase (EC 3.2.1.28), encoded by PMKJLEBF_04768.
- UDP-alpha-D-glucose(2-) <-> UDP-alpha-D-galactose(2-) in the cytosol. UDPglucose 4-epimerase (EC 5.1.3.2), encoded by PMKJLEBF_02989. Rhea 22168.
- ATP(4-) + D-mannopyranose -> ADP(3-) + hydron + alpha-D-mannose 6-phosphate(2-) in the cytosol. hexokinase (D-mannose:ATP) (EC 2.7.1.1, 2.7.1.7), no gene assigned.
- alpha-D-mannose 1-phosphate(2-) <-> alpha-D-mannose 6-phosphate(2-) in the cytosol. phosphomannomutase (EC 5.4.2.8), encoded by PMKJLEBF_01369.
- H2O + alpha-D-mannose 6-phosphate(2-) -> D-mannopyranose + phosphate in the cytosol. mannose 6-phosphate phosphatase, encoded by PMKJLEBF_02927 or PMKJLEBF_01784 or PMKJLEBF_04581 or PMKJLEBF_04455.
- ATP(4-) + L-ribulose -> ADP(3-) + hydron + L-ribulose 5-phosphate(2-) in the cytosol. L-ribulokinase (L-ribulose) (EC 2.7.1.16), encoded by PMKJLEBF_03703. Rhea 22072.
- 2-dehydro-3-deoxy-D-gluconate + ATP(4-) -> 2-dehydro-3-deoxy-6-phosphonato-D-gluconate(3-) + ADP(3-) + hydron in the cytosol. 2-dehydro-3-deoxygluconokinase (EC 2.7.1.178, 2.7.1.45), encoded by PMKJLEBF_04761. Rhea 14797.
- ATP(4-) + beta-D-fructofuranose 1-phosphate(2-) -> ADP(3-) + beta-D-fructofuranose 1,6-bisphosphate(4-) + hydron in the cytosol. fructose-1-phosphate kinase (EC 2.7.1.56), encoded by PMKJLEBF_01256. Rhea 14213.
- ATP(4-) + L-fuculose -> ADP(3-) + L-fuculose 1-phosphate(2-) + hydron in the cytosol. L-fuculokinase (EC 2.7.1.51), encoded by PMKJLEBF_00649. Rhea 12376.
- N-acetyl-D-mannosamine + ATP(4-) -> N-acetyl-D-mannopyranosamine 6-phosphate(2-) + ADP(3-) + hydron in the cytosol. N-acetyl-D-mannosamine kinase (EC 2.7.1.60), encoded by PMKJLEBF_00110.
- N-acetyl-D-mannopyranosamine 6-phosphate(2-) <-> N-acetyl-D-glucosamine 6-phosphate(2-) in the cytosol. N-acetylmannosamine 6-phosphate epimerase (EC 5.1.3.9), encoded by PMKJLEBF_00109.
- N-acetyl-D-glucosamine 6-phosphate(2-) + H2O -> acetate + alpha-D-glucosamine 6-phosphate(1-) in the cytosol. N-acetylglucosamine-6-phosphate deacetylase (EC 3.5.1.25), encoded by PMKJLEBF_03077.
- alpha-D-glucosamine 6-phosphate(1-) + H2O -> beta-D-fructofuranose 6-phosphate(2-) + ammonium in the cytosol. glucosamine-6-phosphate deaminase (EC 3.5.99.6), encoded by PMKJLEBF_03076. Rhea 12172.
- 2-dehydro-3-deoxy-D-galactonate + ATP(4-) -> 6-phosphonato-2-dehydro-3-deoxy-D-galactate(3-) + ADP(3-) + hydron in the cytosol. 2-dehydro-3-deoxygalactonokinase (EC 2.7.1.178, 2.7.1.58), encoded by PMKJLEBF_04432. Rhea 16525.
- ATP(4-) + alpha-D-ribose 1-phosphate(2-) -> ADP(3-) + hydron + alpha-D-ribose 1,5-bisphosphate(4-) in the cytosol. ribose 1-phosphokinase, no gene assigned. Rhea 29775.
- ATP(4-) + alpha-D-ribose 1,5-bisphosphate(4-) -> ADP(3-) + 5-O-phosphonato-alpha-D-ribofuranosyl diphosphate(5-) in the cytosol. ribose-1,5-bisphosphokinase (EC 2.7.4.23), encoded by PMKJLEBF_04138. Rhea 20109.
- aldehydo-D-allose + ATP(4-) -> ADP(3-) + D-allose 6-phosphate(2-) + hydron in the cytosol. Allose kinase (EC 2.7.1.55), encoded by PMKJLEBF_04148. Rhea 14805.
- D-allose 6-phosphate(2-) <-> D-psicose 6-phosphate(2-) in the cytosol. Allose 6-phosphate isomerase (EC 5.3.1.6), encoded by PMKJLEBF_04142. Rhea 28430.
- ATP(4-) + L-rhamnulose -> ADP(3-) + hydron + L-rhamnulose 1-phosphate(2-) in the cytosol. rhamnulokinase (EC 2.7.1.5), encoded by PMKJLEBF_04360. Rhea 20117.
- ATP(4-) + L-xylulose -> ADP(3-) + hydron + L-xylulose 5-phosphate(2-) in the cytosol. L-xylulokinase (EC 2.7.1.53), encoded by PMKJLEBF_03703 or PMKJLEBF_04703. Rhea 18869.
- ATP(4-) + methylphosphonate(1-) -> adenine + alpha-D-ribose 1-methylphosphonate 5-triphosphate(5-) in the cytosol. ?-D-ribose 1-methylphosphonate 5-triphosphate synthase, encoded by PMKJLEBF_04136 and PMKJLEBF_04132 and PMKJLEBF_04133 and PMKJLEBF_04131. Rhea 34679.
- H2O + alpha-D-ribose 1-methylphosphonate 5-triphosphate(5-) -> hydron + diphosphate(3-) + alpha-D-ribose 1-methylphosphonate 5-phosphate(3-) in the cytosol. RPnTP hydrolase, encoded by PMKJLEBF_04137. Rhea 34683.
- alpha-D-ribose 1-methylphosphonate 5-phosphate(3-) -> methane + 5-phosphonato-alpha-D-ribose cyclic-1,2-phosphate(3-) in the cytosol. carbon-phosphorous lyase, encoded by PMKJLEBF_04134.
- H2O + 5-phosphonato-alpha-D-ribose cyclic-1,2-phosphate(3-) -> hydron + alpha-D-ribose 1,5-bisphosphate(4-) in the cytosol. 5-phospho-?-D-ribosyl 1,2-cyclic phosphate phosphodiesterase, encoded by PMKJLEBF_04140. Rhea 34795.
- ATP(4-) + fructosyllysine(1+) -> ADP(3-) + fructoselysine 6-phosphate(1-) + hydron in the cytosol. Fructoselysine Kinase, encoded by GAP. Rhea 28378.
- ATP(4-) + 6-deoxy-6-sulfo-D-fructofuranose(1-) -> ADP(3-) + hydron + 6-deoxy-6-sulfo-D-fructofuranose 1-phosphate(3-) in the cytosol. 6-deoxy-6-sulfofructose kinase, encoded by PMKJLEBF_04391. Rhea 40443.
- 6-deoxy-6-sulfo-D-fructofuranose 1-phosphate(3-) -> glycerone phosphate(2-) + 3-sulfolactaldehyde(1-) in the cytosol. 6-deoxy-6-sulfofructose-1-phosphate aldolase, encoded by GAP.
- D-ribulose 5-phosphate(2-) <-> aldehydo-D-arabinose 5-phosphate(2-) in the cytosol. arabinose-5-phosphate isomerase (EC 5.3.1.13), encoded by PMKJLEBF_00128 or PMKJLEBF_00744 or PMKJLEBF_00386. Rhea 23104.
- L-rhamnopyranose <-> L-rhamnulose in the cytosol. L-rhamnose isomerase (EC 5.3.1.14), encoded by PMKJLEBF_04361. Rhea 23160.
- L-tartrate(2-) -> H2O + oxaloacetate(2-) in the cytosol. L(+)-tartrate dehydratase (EC 4.2.1.32), encoded by PMKJLEBF_00253 and PMKJLEBF_00254. Rhea 15413.
- D-mannonate -> 2-dehydro-3-deoxy-D-gluconate + H2O in the cytosol. D-mannonate hydrolyase (EC 4.2.1.8), encoded by PMKJLEBF_03918. Rhea 20097.
- D-altronate -> 2-dehydro-3-deoxy-D-gluconate + H2O in the cytosol. altronate hydrolase (EC 4.2.1.7), encoded by PMKJLEBF_03034. Rhea 15957.
- H2O + lactose -> alpha-D-galactose + D-glucopyranose in the cytosol. b-galactosidase (EC 3.2.1.108, 3.2.1.23), encoded by PMKJLEBF_03374.
- D-xylopyranose <-> D-xylulose in the cytosol. xylose isomerase (EC 5.3.1.5), encoded by PMKJLEBF_04719.
- 2-phosphonatoglycolate(3-) + H2O -> glycolate + phosphate in the cytosol. Phosphoglycolate phosphatase (EC 3.1.3.18), encoded by PMKJLEBF_04911. Rhea 14369.
- glycolate + ubiquinone-8 -> glyoxylate + ubiquinol-8 in the cytosol. Glycolate oxidase, encoded by PMKJLEBF_00353 and PMKJLEBF_00354 and PMKJLEBF_00355.
- glycolate + menaquinone-8 -> glyoxylate + menaquinol-8 in the cytosol. Glycolate oxidase, encoded by PMKJLEBF_00353 and PMKJLEBF_00354 and PMKJLEBF_00355.
- 2-demethylmenaquinone-8 + glycolate -> 2-demethylmenaquinol-8 + glyoxylate in the cytosol. Glycolate oxidase, encoded by PMKJLEBF_00353 and PMKJLEBF_00354 and PMKJLEBF_00355.
- adenosine + H2O -> adenine + D-ribofuranose in the cytosol. adenosine hydrolase (EC 3.2.2.1, 3.2.2.7, 3.2.2.8), encoded by PMKJLEBF_03738. Rhea 18669.
- aldehydo-L-arabinose <-> L-ribulose in the cytosol. L-arabinose isomerase (EC 5.3.1.4, 5.3.1.5), encoded by PMKJLEBF_03704.
- alpha-L-fucose <-> L-fuculose in the cytosol. L-fucose isomerase (EC 5.3.1.3), encoded by PMKJLEBF_00650.
- H2O + 2-O-(6-phospho-alpha-D-mannosyl)-D-glycerate -> D-glycerate + alpha-D-mannose 6-phosphate(2-) in the cytosol. 2-O-alpha-mannosyl-6-phosphate-D-glycerate hydrolase (EC 3.2.1.170), encoded by PMKJLEBF_03018. Rhea 27866.
- N-acetyl-beta-muramate 6-phosphate + H2O -> N-acetyl-D-glucosamine 6-phosphate(2-) + (R)-lactate in the cytosol. N-acetylmuramate 6-phosphate hydrolase (EC 4.2.1.126), encoded by PMKJLEBF_01008.
- cytidine + H2O -> cytosine + D-ribofuranose in the cytosol. Cytidine hydrolase (EC 3.2.2.3, 3.2.2.8), encoded by PMKJLEBF_01262 or PMKJLEBF_03100 or PMKJLEBF_03738. Rhea 27958.
- 2-oxoglutarate(2-) + dioxygen + taurine -> ammonioacetaldehyde + CO2 + hydron + sulfite + succinate(2-) in the cytosol. Taurine dioxygenase (EC 1.14.11.17), encoded by PMKJLEBF_03357.
- 2-deoxy-alpha-D-ribose 1-phosphate(2-) <-> 2-deoxy-D-ribofuranose 5-phosphate(2-) in the cytosol. phosphopentomutase 2 (deoxyribose) (EC 5.4.2.7), encoded by PMKJLEBF_03787. Rhea 27658.
- 2-deoxy-D-ribofuranose 5-phosphate(2-) -> acetaldehyde + glyceraldehyde 3-phosphate(2-) in the cytosol. deoxyribose-phosphate aldolase (EC 4.1.2.4), encoded by PMKJLEBF_03789.
- N-acetyl-beta-neuraminate -> N-acetyl-D-mannosamine + pyruvate in the cytosol. N-Acetylneuraminate lyase (EC 4.1.3.3), encoded by PMKJLEBF_00107.
- D-glucarate(2-) -> 5-dehydro-4-deoxy-D-glucarate(2-) + H2O in the cytosol. glucarate dehydratase (EC 4.2.1.40), encoded by PMKJLEBF_00664 or PMKJLEBF_00665. Rhea 14573.
- 5-dehydro-4-deoxy-D-glucarate(2-) -> 2-hydroxy-3-oxopropanoate + pyruvate in the cytosol. 5-dehydro-4-deoxyglucarate aldolase (EC 4.1.2.20), encoded by PMKJLEBF_00197. Rhea 27726.
- 3-hydroxypyruvate <-> 2-hydroxy-3-oxopropanoate in the cytosol. hydroxypyruvate isomerase (EC 5.3.1.22), encoded by PMKJLEBF_03904. Rhea 11952.
- arbutin 6-phosphate(2-) + H2O -> D-glucopyranose 6-phosphate(2-) + hydroquinone in the cytosol. Arbutin 6-phosphate glucohydrolase (EC 3.2.1.86), encoded by PMKJLEBF_00533 or PMKJLEBF_04558.
- 6 H2O + myo-inositol hexakisphosphate(12-) -> myo-inositol + 6 phosphate in the periplasm. Phytase (periplasm), encoded by PMKJLEBF_02625.
- H2O + alpha,alpha-trehalose -> 2 D-glucopyranose in the periplasm. alpha,alpha-trehalase (periplasm) (EC 3.2.1.28), encoded by PMKJLEBF_02297.
- L-lyxopyranose -> L-xylulose in the cytosol. Lyxose isomerase (EC 5.3.1.-), encoded by PMKJLEBF_04361. Rhea 28058.
- beta-D-galactose -> alpha-D-galactose in the periplasm. aldose-1-epimerase (EC 5.1.3.3), encoded by PMKJLEBF_02992. Rhea 28675.
- H2O + UDP-alpha-D-galactose(2-) -> alpha-D-galactose 1-phosphate(2-) + 2 hydron + uridine 5'-monophosphate(2-) in the periplasm. UDPgalactose pyrophosphohydrolase (EC 3.6.1.45), encoded by PMKJLEBF_03250.
- alpha-D-galactose 1-phosphate(2-) + H2O -> alpha-D-galactose + phosphate in the periplasm. D-galactose 1-phosphatase (EC 3.1.3.94), encoded by PMKJLEBF_02613.
- H2O + UDP-N-acetyl-alpha-D-glucosamine(2-) -> N-acetyl-alpha-D-glucosamine 1-phosphate(2-) + 2 hydron + uridine 5'-monophosphate(2-) in the periplasm. UDP-N-acetyl-D-glucosamine pyrophosphohydrolase (periplasm) (EC 3.6.1.45), encoded by PMKJLEBF_03250. Rhea 29547.
- N-acetyl-alpha-D-glucosamine 1-phosphate(2-) + H2O -> N-acetyl-D-glucosamine + phosphate in the periplasm. N-acetyl-D-glucosamine 1-phosphatase (periplasm) (EC 3.1.3.10), no gene assigned.
- H2O + UDP-N-acetyl-alpha-D-galactosamine(2-) -> N-acetyl-alpha-D-galactosamine 1-phosphate(2-) + 2 hydron + uridine 5'-monophosphate(2-) in the periplasm. UDP-N-acetyl-D-galactosamine pyrophosphohydrolase (periplasm) (EC 3.6.1.45), encoded by PMKJLEBF_03250. Rhea 29851.
- N-acetyl-alpha-D-galactosamine 1-phosphate(2-) + H2O -> N-acetyl-alpha-D-galactosamine + phosphate in the periplasm. N-acetyl-D-galactosamine 1-phosphatase (periplasm) (EC 3.1.3.10), no gene assigned.
- H2O + UDP-alpha-D-glucuronate(3-) -> 1-phosphonato-alpha-D-glucuronate(3-) + 2 hydron + uridine 5'-monophosphate(2-) in the periplasm. UDP-D-glucuronate pyrophosphohydrolase (periplasm), encoded by PMKJLEBF_03250. Rhea 29559.
- 1-phosphonato-alpha-D-glucuronate(3-) + H2O -> D-glucopyranuronate + phosphate in the periplasm. Glucuronate 1-phosphate phosphatase (periplasm), no gene assigned.
- H2O + lactose -> alpha-D-galactose + D-glucopyranose in the periplasm. b-galactosidase (EC 3.2.1.108, 3.2.1.23), encoded by PMKJLEBF_01290.
- D-arabinopyranose <-> D-ribulose in the cytosol. L-fucose isomerase (EC 5.3.1.3), encoded by PMKJLEBF_00650. Rhea 13849.
- H2O + D-ribofuranose 5-phosphate(2-) -> phosphate + D-ribofuranose in the periplasm. ribose 5-phosphate phosphatase, encoded by PMKJLEBF_04186 or PMKJLEBF_03345. Rhea 29471.
- H2O + uridine -> D-ribofuranose + uracil in the cytosol. Uridine hydrolase (EC 3.2.2.3), encoded by PMKJLEBF_01262 or PMKJLEBF_03100 or PMKJLEBF_03738. Rhea 15577.
- galactarate(2-) -> 5-dehydro-4-deoxy-D-glucarate(2-) + H2O in the cytosol. galactarate dehydratase (EC 4.2.1.42), encoded by PMKJLEBF_00195. Rhea 16005.
- glycerol 2-phosphate(2-) + H2O -> glycerol + phosphate in the periplasm. glycerol 2-phosphate phosphatase (periplasmic) (EC 3.1.3.19), encoded by PMKJLEBF_04186 or PMKJLEBF_03345. Rhea 13105.
- H2O + UDP-alpha-D-glucose(2-) -> D-glucopyranose 1-phosphate(2-) + 2 hydron + uridine 5'-monophosphate(2-) in the periplasm. UDPglucose pyrophosphohydrolase (EC 3.6.1.45, 3.6.1.8, 3.6.1.9), encoded by PMKJLEBF_03250.
- D-galactonate -> 2-dehydro-3-deoxy-D-galactonate + H2O in the cytosol. galactonate dehydratase (EC 4.2.1.140, 4.2.1.6), encoded by PMKJLEBF_02531. Rhea 18649.
- 2-deoxy-D-glucopyranose 6-phosphate(2-) + H2O -> 2-deoxy-D-glucopyranose + phosphate in the cytosol. 2-deoxyglucose-6-phosphatase (EC 3.1.3.68), encoded by PMKJLEBF_04455 or PMKJLEBF_01784 or PMKJLEBF_01132 or PMKJLEBF_03283. Rhea 22236.
- 6-phosphonato-beta-D-glucosyl-(1->4)-D-glucose(2-) + H2O -> D-glucopyranose 6-phosphate(2-) + D-glucopyranose in the cytosol. 6-phospho-beta-glucosidase, encoded by PMKJLEBF_01778 or PMKJLEBF_04558. Rhea 10772.
- D-tartrate(2-) -> H2O + oxaloacetate(2-) in the cytosol. D(-)-tartrate dehydratase (EC 4.2.1.81), encoded by PMKJLEBF_04111. Rhea 18289.
- c-di-GMP(2-) + H2O -> pGpG(3-) + hydron in the cytosol. cyclic bis(3->5')diguanylate phosphodiesterase, encoded by PMKJLEBF_00953 or PMKJLEBF_01975 or PMKJLEBF_04762 or PMKJLEBF_02104 or PMKJLEBF_03396. Rhea 24902.
- 6-phosphonatooxy-D-gluconate + H2O -> D-gluconate + phosphate in the cytosol. Phosphogluconate phosphatase, encoded by PMKJLEBF_04564 or PMKJLEBF_00763.
- glycerol 2-phosphate(2-) + H2O -> glycerol + phosphate in the cytosol. glycerol-2-phosphate phosphatase (EC 3.1.3.19), encoded by PMKJLEBF_00919. Rhea 13105.
- 2,2'-dithiodiethanol + 2 glutathionate(1-) -> glutathione disulfide(2-) + 2 mercaptoethanol in the cytosol. 2-hydroxyethyldisulfide reductase, encoded by PMKJLEBF_00336 or PMKJLEBF_01123.
- D-5-phenylhydantoin + H2O -> N-carbamoyl-D-phenylglycine in the cytosol. phenylhydantoinase, encoded by PMKJLEBF_00561. Rhea 51664.
- diacetylchitobiose-6'-phosphate(2-) + H2O -> acetate + N'-monoacetylchitobiose-6'-phosphate(1-) in the cytosol. chito-oligosaccharide mono-deacetylase, encoded by PMKJLEBF_01779. Rhea 35083.
- H2O + N'-monoacetylchitobiose-6'-phosphate(1-) -> N-acetyl-D-glucosamine 6-phosphate(2-) + 2-ammonio-2-deoxy-D-glucopyranose in the cytosol. monoacetylchitobiose-6-phosphate hydrolase, encoded by PMKJLEBF_01778. Rhea 35087.
- D-erythrose 4-phosphate(2-) + H2O -> D-erythrose + phosphate in the cytosol. erythrose-4-phosphate phosphatase, encoded by PMKJLEBF_02927 or PMKJLEBF_01132 or PMKJLEBF_00763 or PMKJLEBF_04455 or PMKJLEBF_01784. Rhea 66376.
- H2O + D-ribulose 5-phosphate(2-) -> phosphate + D-ribulose in the cytosol. Ribulose-5-Phosphate Phosphatase, encoded by PMKJLEBF_01132.
- 3-phosphonatooxypyruvate(3-) + H2O -> 3-hydroxypyruvate + phosphate in the cytosol. 3-phosphohydroxypyruvate phosphatase, encoded by PMKJLEBF_01705. Rhea 35543.
- L-rhamnonate <-> H2O + 2-dehydro-3-deoxy-L-rhamnonate in the cytosol. L-rhamnonate dehydratase, encoded by PMKJLEBF_01176. Rhea 23080.
- beta-D-fructofuranose 1-phosphate(2-) + H2O -> beta-D-fructofuranose + phosphate in the cytosol. D-fructose 1-phosphate phosphatase, encoded by PMKJLEBF_00763 or PMKJLEBF_01132 or PMKJLEBF_02927 or PMKJLEBF_04581.
- psicosyllysine(1+) <-> fructosyllysine(1+) in the cytosol. fructoselysine 3-epimerase, encoded by GAP. Rhea 28390.
- D-xylonate <-> 2-dehydro-3-deoxy-D-arabinonate + H2O in the cytosol. D-xylonate dehydratase, encoded by GAP. Rhea 19157.
- 3,4-dihydroxyphenylacetyl-CoA(4-) + H2O -> (3,4-dihydroxyphenyl)acetate + coenzyme A(4-) + hydron in the cytosol. hydroxyphenylacetyl-CoA thioesterase, encoded by GAP. Rhea 70419.
- H2O + 3-(alpha-D-6-sulfoquinovosyl)-sn-glycerol(1-) -> glycerol + 6-sulfo-alpha-D-quinovose(1-) in the cytosol. sulfoquinovosidase, encoded by GAP. Rhea 70727.
- 6-sulfo-alpha-D-quinovose(1-) -> 6-deoxy-6-sulfo-D-fructofuranose(1-) in the cytosol. sulfoquinovose isomerase, encoded by GAP.

Genes: PMKJLEBF_01899, PMKJLEBF_03703, PMKJLEBF_04720, PMKJLEBF_04527, PMKJLEBF_04339, PMKJLEBF_03787, PMKJLEBF_00128, PMKJLEBF_00744, PMKJLEBF_00386, PMKJLEBF_00353, PMKJLEBF_00354, PMKJLEBF_00355, PMKJLEBF_03076, PMKJLEBF_04696, PMKJLEBF_00317, PMKJLEBF_00323, PMKJLEBF_03233, PMKJLEBF_03958, PMKJLEBF_04361, PMKJLEBF_03705, PMKJLEBF_04025, PMKJLEBF_04700, PMKJLEBF_00253, PMKJLEBF_00254, PMKJLEBF_00197, PMKJLEBF_02990, PMKJLEBF_03918, PMKJLEBF_03034, PMKJLEBF_00223, PMKJLEBF_04761, PMKJLEBF_04719, PMKJLEBF_01369, PMKJLEBF_02989, PMKJLEBF_03374, PMKJLEBF_03981, PMKJLEBF_02927, PMKJLEBF_03079, PMKJLEBF_03334, PMKJLEBF_00653, PMKJLEBF_01980, PMKJLEBF_02216, PMKJLEBF_04362, PMKJLEBF_00747, PMKJLEBF_01333, PMKJLEBF_01200, PMKJLEBF_01201, PMKJLEBF_01816, PMKJLEBF_00191, PMKJLEBF_00184, PMKJLEBF_01328, PMKJLEBF_01327, PMKJLEBF_00311, PMKJLEBF_01935, PMKJLEBF_01954, PMKJLEBF_04911, PMKJLEBF_04731, PMKJLEBF_02294, PMKJLEBF_02296, PMKJLEBF_01018, PMKJLEBF_01019, PMKJLEBF_02295, PMKJLEBF_04585, PMKJLEBF_03738, PMKJLEBF_02498, PMKJLEBF_03077, PMKJLEBF_00763, PMKJLEBF_03057, PMKJLEBF_02075, PMKJLEBF_01256, PMKJLEBF_04027, PMKJLEBF_04702, PMKJLEBF_04026, PMKJLEBF_04701, PMKJLEBF_04709, PMKJLEBF_01621, PMKJLEBF_00316, PMKJLEBF_03548, PMKJLEBF_03704, PMKJLEBF_04687, PMKJLEBF_04676, PMKJLEBF_00650, PMKJLEBF_00649, PMKJLEBF_00713, PMKJLEBF_00652, PMKJLEBF_04170, PMKJLEBF_03379, PMKJLEBF_03368, PMKJLEBF_03366, PMKJLEBF_03371, PMKJLEBF_04318, PMKJLEBF_00110, PMKJLEBF_03370, PMKJLEBF_03382, PMKJLEBF_03369, PMKJLEBF_01128, PMKJLEBF_03018, PMKJLEBF_03212, PMKJLEBF_00109, PMKJLEBF_01008, PMKJLEBF_01262, PMKJLEBF_03100, PMKJLEBF_03381, PMKJLEBF_00203, PMKJLEBF_03357, PMKJLEBF_00107, PMKJLEBF_00664, PMKJLEBF_00665, PMKJLEBF_02030, PMKJLEBF_04432, PMKJLEBF_00533, PMKJLEBF_04558, PMKJLEBF_02625, PMKJLEBF_01622, PMKJLEBF_03789, PMKJLEBF_04768, PMKJLEBF_02297, PMKJLEBF_03271, PMKJLEBF_02992, PMKJLEBF_03250, PMKJLEBF_01290, PMKJLEBF_04186, PMKJLEBF_03345, PMKJLEBF_04138, PMKJLEBF_01784, PMKJLEBF_04581, PMKJLEBF_04455, PMKJLEBF_04703, PMKJLEBF_01132, PMKJLEBF_02613, PMKJLEBF_04142, PMKJLEBF_04148, PMKJLEBF_04147, PMKJLEBF_03387, PMKJLEBF_04360, PMKJLEBF_00195, PMKJLEBF_03380, PMKJLEBF_02991, PMKJLEBF_02531, PMKJLEBF_03904, PMKJLEBF_03283, PMKJLEBF_03642, PMKJLEBF_02797, PMKJLEBF_02750, PMKJLEBF_00879, PMKJLEBF_00204, PMKJLEBF_01778, PMKJLEBF_04111, PMKJLEBF_01059, PMKJLEBF_00310, PMKJLEBF_03037, PMKJLEBF_00953, PMKJLEBF_01975, PMKJLEBF_04762, PMKJLEBF_02104, PMKJLEBF_03396, PMKJLEBF_00519, PMKJLEBF_04564, PMKJLEBF_00919, PMKJLEBF_00336, PMKJLEBF_01123, PMKJLEBF_01891, PMKJLEBF_00561, PMKJLEBF_00081, PMKJLEBF_01779, PMKJLEBF_01178, PMKJLEBF_00574, PMKJLEBF_04134, PMKJLEBF_01705, PMKJLEBF_01176, PMKJLEBF_04136, PMKJLEBF_04132, PMKJLEBF_04133, PMKJLEBF_04131, PMKJLEBF_04137, PMKJLEBF_04140, PMKJLEBF_01058, GAP, PMKJLEBF_04391

Subsystem: Alternate Carbon Metabolism